Caccosoma_faecigallinarum_corn_gapFilled_adapted (ParkinsonLab/Chicken_microbiome): tetrahydrofolate biosynthesis
Organism: an organism or community that the file does not name
6 reactions and 1 gene.

reaction | equation | compartment | EC | gene rule | PMID
rxn00684_c0: 5,6,7,8-Tetrahydrofolate:NAD+ oxidoreductase | NAD + Tetrahydrofolate <=> H+ + NADH + Dihydrofolate | cytosol | 1.5.1.3, 1.5.1.4 | k141_215_20640_21125 | -
rxn00686_c0: 5,6,7,8-Tetrahydrofolate:NADP+ oxidoreductase | NADP + Tetrahydrofolate <=> H+ + NADPH + Dihydrofolate | cytosol | 1.5.1.3, 1.5.1.4 | k141_215_20640_21125 | -
rxn01601_c0: Dihydrofolate:NAD+ oxidoreductase | NAD + Dihydrofolate <=> H+ + NADH + Folate | cytosol | 1.5.1.3, 1.5.1.4 | k141_215_20640_21125 | -
rxn01602_c0: Dihydrofolate:NADP+ oxidoreductase | H+ + NADPH + Folate => NADP + Dihydrofolate | cytosol | 1.5.1.3, 1.5.1.4 | k141_215_20640_21125 | -
rxn12649_c0: 5,6,7,8-tetrahydrofolate:NADP+ oxidoreductase | 2 H+ + 2 NADPH + Folate => 2 NADP + Tetrahydrofolate | cytosol | 1.5.1.3, 1.5.1.4 | k141_215_20640_21125 | -
rxn14120_c0: 5,6,7,8-Tetrahydrofolate:NAD+ oxidoreductase | 2 H+ + 2 NADH + Folate => 2 NAD + Tetrahydrofolate | cytosol | 1.5.1.3, 1.5.1.4 | k141_215_20640_21125 | -